Pathway: Viral life cycle - HIV-1 - Rhodococcus sp. PAMC28705
KEGG pathway rhpm03250
Organism: Rhodococcus sp. PAMC28705 (Prokaryotes > Bacteria > Actinomycetota > Rhodococcus)
Genes are placed on KEGG's reference pathway by orthology. The organism may not use every step.
Only part of this genome's gene assignments is listed here.
Class: Genetic Information Processing > Information processing in viruses

Genes
- E5769_03840: peptidylprolyl isomerase [K03767; EC 5.2.1.8]
